Riboflavin, FMN and FAD metabolism in Photorhabdus laumondii subsp. laumondii TTO1
Subsystem of Photorhabdus_luminescens_subsp._laumondii_TTO1_SEED_model (yw595/SEED), a genome-scale metabolic model of Photorhabdus laumondii subsp. laumondii TTO1. It holds 8 reactions and 8 genes.

- 3 H2O + GTP => PPi + Formate + H+ + 2,5-Diamino-6-(5'-phosphoribosylamino)-4-pyrimidineone in the cytosol. GTP 7,8-8,9-dihydrolase (pyrophosphate-forming) (EC 3.5.4.25), encoded by (peg.2294) or (peg.2335).
- H2O + H+ + 2,5-Diamino-6-(5'-phosphoribosylamino)-4-pyrimidineone => NH3 + 5-Amino-6--5-phosphoribosylaminouracil in the cytosol. 2,5-Diamino-6-hydroxy-4-(5-phosphoribosylamino)-pyrimidine (EC 3.5.4.26), encoded by peg.3723.
- NADP + 5-Amino-6--5-phosphoribitylaminouracil <=> NADPH + H+ + 5-Amino-6--5-phosphoribosylaminouracil in the cytosol. 5-amino-6-(5-phosphoribitylamino)uracil:NADP+ 1'-oxidoreductase (EC 1.1.1.193), encoded by peg.3723.
- D-Ribulose5-phosphate => Formate + H+ + 3-4-dihydroxy-2-butanone4-phosphate in the cytosol. 3,4-Dihydroxy-2-butanone 4-phosphate synthase (EC 4.1.99.12), encoded by (peg.2294 and peg.3786) or (peg.2335 and peg.3786).
- 4--1-D-Ribitylamino-5-aminouracil + 3-4-dihydroxy-2-butanone4-phosphate <=> 2 H2O + Phosphate + H+ + 6-7-Dimethyl-8--1-D-ribityllumazine in the cytosol. 6,7-Dimethyl-8-(1-D-ribityl)lumazine:6,7-dimethyl-8-(1-D-ribityl) (EC 2.5.1.78), encoded by peg.3722.
- 2 6-7-Dimethyl-8--1-D-ribityllumazine => Riboflavin + 4--1-D-Ribitylamino-5-aminouracil in the cytosol. 6,7-Dimethyl-8-(1-D-ribityl)lumazine:6,7-dimethyl-8-(1-D-ribityl) (EC 2.5.1.9), encoded by (peg.2469) or (peg.3640).
- ATP + Riboflavin <=> ADP + FMN in the cytosol. ATP:riboflavin 5'-phosphotransferase (EC 2.7.1.26), encoded by peg.562.
- ATP + FMN => PPi + FAD in the cytosol. ATP:FMN adenylyltransferase (EC 2.7.7.2), encoded by peg.562.

Genes: peg.2469, peg.3640, peg.2294, peg.2335, peg.3722, peg.3786, peg.3723, peg.562